De Novo Triacylglycerol Biosynthesis TG(a-25:0/15:0/i-14:0) (SMP0103427, PW104467)

Organism: Mus musculus
Category: Metabolic
Propagated by homology from PW039774

Summary:
A triglyceride (TG, triacylglycerol, TAG, or triacylglyceride) is an ester derived from glycerol and three fatty acids. Triglycerides are the main constituents of body fat in humans and other animals, as well as vegetable fat. They are also present in the blood to enable the bidirectional transference of adipose fat and blood glucose from the liver, and are a major component of human skin oils (Wikipedia). De novo biosynthesis of triglycerides is also known as the phosphatidic acid pathway, and it is mainly associated with the liver and adipose tissue. All membrane-localized enzymes are coloured dark green in the image. First, dihydroxyacetone phosphate (or glycerone phosphate) from glycolysis is used by the cytosolic enzyme glycerol-3-phosphate dehydrogenase [NAD(+)] to synthesize sn-glycerol 3-phosphate. Second, the mitochondrial outer membrane enzyme glycerol-3-phosphate acyltransferase esterifies an acyl-group to the sn-1 position of sn-glycerol 3-phosphate to form 1-acyl-sn-glycerol 3-phosphate (lysophosphatidic acid or LPA). The next three steps are localized to the endoplasmic reticulum membrane. The enzyme 1-acyl-sn-glycerol-3-phosphate acyltransferase converts LPA into phosphatidic acid (1,2-diacyl-sn-glycerol 3-phosphate) by esterifying an acyl-group to the sn-2 position of the glycerol backbone. Next, magnesium-dependent phosphatidate phosphatase catalyzes the conversion of phosphatidic acid into diacylglycerol. Last, the enzyme diacylglycerol O-acyltransferase synthesizes triacylglycerol from diacylglycerol and a fatty acyl-CoA.

Proteins:
Diacylglycerol O-acyltransferase 1 (Dgat1, Q9Z2A7); Glycerol-3-phosphate acyltransferase 1, mitochondrial (Gpam, Q61586); Phosphatidate phosphatase LPIN1 (Lpin1, Q91ZP3); 1-acyl-sn-glycerol-3-phosphate acyltransferase beta (Agpat2, Q8K3K7); Glycerol-3-phosphate dehydrogenase [NAD(+)], cytoplasmic (Gpd1, P13707)

Metabolites:
Anteisopentacosanoyl-CoA; Coenzyme A; DG(a-25:0/15:0/0:0); Dihydroxyacetone phosphate; Glycerol 3-phosphate; Hydrogen Ion; Isotetradecanoyl-CoA; LPA(a-25:0/0:0); NAD; NADH; PA(a-25:0/15:0); Pentadecanoyl-CoA; Phosphate; TG(a-25:0/15:0/i-14:0); Water

Reactions and transport:
1. NADH + Dihydroxyacetone phosphate + Hydrogen Ion => NAD + Glycerol 3-phosphate; catalysed by Glycerol-3-phosphate dehydrogenase [NAD(+)], cytoplasmic (Gpd1)
2. Anteisopentacosanoyl-CoA + Glycerol 3-phosphate => Coenzyme A + LPA(a-25:0/0:0); catalysed by Glycerol-3-phosphate acyltransferase 1, mitochondrial (Gpam)
3. Transport: LPA(a-25:0/0:0) [Mitochondrial Outer Membrane] => LPA(a-25:0/0:0) [Endoplasmic Reticulum Membrane]
4. LPA(a-25:0/0:0) + Pentadecanoyl-CoA => Coenzyme A + PA(a-25:0/15:0); catalysed by 1-acyl-sn-glycerol-3-phosphate acyltransferase beta (Agpat2)
5. PA(a-25:0/15:0) + Water => DG(a-25:0/15:0/0:0) + Phosphate; catalysed by Phosphatidate phosphatase LPIN1 (Lpin1)
6. DG(a-25:0/15:0/0:0) + Isotetradecanoyl-CoA => Coenzyme A + TG(a-25:0/15:0/i-14:0); catalysed by Diacylglycerol O-acyltransferase 1 (Dgat1)

Linked pathways:
Glycolysis via Dihydroxyacetone phosphate

References:
PMID 8944226